A3M17 (sirno/niche_expansion_data): Cell Envelope Biosynthesis
Organism: an organism or community that the file does not name
123 reactions and 41 genes.
The model file names no subsystems; reactions are grouped by the subsystem or pathway that their identifiers have in BiGG, VMH, KEGG or MetaCyc, so a group may be only a fragment of its pathway.

1. 3-oxoacyl-[acyl-carrier-protein] reductase (n-C4:0) (3OAR40), EC 1.1.1.100
   Acetoacetyl-ACP + H+ + Nicotinamide adenine dinucleotide phosphate - reduced <-> (3R)-3-Hydroxyacyl-[acyl-carrier protein] + Nicotinamide adenine dinucleotide phosphate  (cytosol)
   Genes: SEED_fig_6666666_289164_peg_1807 or SEED_fig_6666666_289164_peg_3553 or SEED_fig_6666666_289164_peg_776

2. 3-hydroxyacyl-[acyl-carrier-protein] dehydratase (n-C4:0) (3HAD40), EC 4.2.1.58
   (3R)-3-Hydroxyacyl-[acyl-carrier protein] -> But-2-enoyl-[acyl-carrier protein] + H2O  (cytosol)
   Genes: SEED_fig_6666666_289164_peg_2058 or SEED_fig_6666666_289164_peg_4124

3. Enoyl-[acyl-carrier-protein] reductase (NADH) (n-C4:0) (EAR40x), EC 2.3.1.-
   But-2-enoyl-[acyl-carrier protein] + H+ + Nicotinamide adenine dinucleotide - reduced -> Butyryl-ACP (n-C4:0ACP) + Nicotinamide adenine dinucleotide  (cytosol)
   Genes: SEED_fig_6666666_289164_peg_1597

4. 3-oxoacyl-[acyl-carrier-protein] synthase (n-C6:0) (3OAS60), EC 2.3.1.86
   Butyryl-ACP (n-C4:0ACP) + H+ + Malonyl-[acyl-carrier protein] -> 3-Oxohexanoyl-[acyl-carrier protein] + Acyl carrier protein + CO2  (cytosol)
   Genes: SEED_fig_6666666_289164_peg_1187 or SEED_fig_6666666_289164_peg_2059 or SEED_fig_6666666_289164_peg_4082 or SEED_fig_6666666_289164_peg_666 or SEED_fig_6666666_289164_peg_772

5. 3-oxoacyl-[acyl-carrier-protein] reductase (n-C6:0) (3OAR60), EC 2.3.1.86
   3-Oxohexanoyl-[acyl-carrier protein] + H+ + Nicotinamide adenine dinucleotide phosphate - reduced <-> (R)-3-Hydroxyhexanoyl-[acyl-carrier protein] + Nicotinamide adenine dinucleotide phosphate  (cytosol)
   Genes: SEED_fig_6666666_289164_peg_1807 or SEED_fig_6666666_289164_peg_3553 or SEED_fig_6666666_289164_peg_776

6. 3-hydroxyacyl-[acyl-carrier-protein] dehydratase (n-C6:0) (3HAD60), EC 4.2.1.59
   (R)-3-Hydroxyhexanoyl-[acyl-carrier protein] -> H2O + Trans-Hex-2-enoyl-[acyl-carrier protein]  (cytosol)
   Genes: SEED_fig_6666666_289164_peg_2058 or SEED_fig_6666666_289164_peg_4124

7. Enoyl-[acyl-carrier-protein] reductase (NADH) (n-C6:0) (EAR60x), EC 2.3.1.-
   H+ + Nicotinamide adenine dinucleotide - reduced + Trans-Hex-2-enoyl-[acyl-carrier protein] -> Hexanoyl-ACP (n-C6:0ACP) + Nicotinamide adenine dinucleotide  (cytosol)
   Genes: SEED_fig_6666666_289164_peg_1597

8. 3-oxoacyl-[acyl-carrier-protein] synthase (n-C8:0) (3OAS80), EC 2.3.1.86
   H+ + Hexanoyl-ACP (n-C6:0ACP) + Malonyl-[acyl-carrier protein] -> 3-Oxooctanoyl-[acyl-carrier protein] + Acyl carrier protein + CO2  (cytosol)
   Genes: SEED_fig_6666666_289164_peg_1187 or SEED_fig_6666666_289164_peg_2059 or SEED_fig_6666666_289164_peg_4082 or SEED_fig_6666666_289164_peg_666 or SEED_fig_6666666_289164_peg_772

9. 3-oxoacyl-[acyl-carrier-protein] reductase (n-C8:0) (3OAR80), EC 2.3.1.86
   3-Oxooctanoyl-[acyl-carrier protein] + H+ + Nicotinamide adenine dinucleotide phosphate - reduced <-> (R)-3-Hydroxyoctanoyl-[acyl-carrier protein] + Nicotinamide adenine dinucleotide phosphate  (cytosol)
   Genes: SEED_fig_6666666_289164_peg_1807 or SEED_fig_6666666_289164_peg_3553 or SEED_fig_6666666_289164_peg_776

10. 3-hydroxyacyl-[acyl-carrier-protein] dehydratase (n-C8:0) (3HAD80), EC 4.2.1.59
   (R)-3-Hydroxyoctanoyl-[acyl-carrier protein] -> H2O + Trans-Oct-2-enoyl-[acyl-carrier protein]  (cytosol)
   Genes: SEED_fig_6666666_289164_peg_2058 or SEED_fig_6666666_289164_peg_4124

11. Enoyl-[acyl-carrier-protein] reductase (NADH) (n-C8:0) (EAR80x), EC 2.3.1.-
   H+ + Nicotinamide adenine dinucleotide - reduced + Trans-Oct-2-enoyl-[acyl-carrier protein] -> Nicotinamide adenine dinucleotide + Octanoyl-ACP (n-C8:0ACP)  (cytosol)
   Genes: SEED_fig_6666666_289164_peg_1597

12. 3-oxoacyl-[acyl-carrier-protein] synthase (n-C10:0) (3OAS100), EC 2.3.1.86
   H+ + Malonyl-[acyl-carrier protein] + Octanoyl-ACP (n-C8:0ACP) -> 3-Oxodecanoyl-[acyl-carrier protein] + Acyl carrier protein + CO2  (cytosol)
   Genes: SEED_fig_6666666_289164_peg_1187 or SEED_fig_6666666_289164_peg_2059 or SEED_fig_6666666_289164_peg_4082 or SEED_fig_6666666_289164_peg_666 or SEED_fig_6666666_289164_peg_772

13. 3-oxoacyl-[acyl-carrier-protein] reductase (n-C10:0) (3OAR100), EC 2.3.1.86
   3-Oxodecanoyl-[acyl-carrier protein] + H+ + Nicotinamide adenine dinucleotide phosphate - reduced <-> (R)-3-Hydroxydecanoyl-[acyl-carrier protein] + Nicotinamide adenine dinucleotide phosphate  (cytosol)
   Genes: SEED_fig_6666666_289164_peg_1807 or SEED_fig_6666666_289164_peg_3553 or SEED_fig_6666666_289164_peg_776

14. 3-hydroxyacyl-[acyl-carrier-protein] dehydratase (n-C10:0) (3HAD100), EC 4.2.1.59
   (R)-3-Hydroxydecanoyl-[acyl-carrier protein] -> H2O + Trans-Dec-2-enoyl-[acyl-carrier protein]  (cytosol)
   Genes: SEED_fig_6666666_289164_peg_2058 or SEED_fig_6666666_289164_peg_4124

15. Enoyl-[acyl-carrier-protein] reductase (NADH) (n-C10:0) (EAR100x), EC 2.3.1.-
   H+ + Nicotinamide adenine dinucleotide - reduced + Trans-Dec-2-enoyl-[acyl-carrier protein] -> Decanoyl-ACP (n-C10:0ACP) + Nicotinamide adenine dinucleotide  (cytosol)
   Genes: SEED_fig_6666666_289164_peg_1597

16. 3-oxoacyl-[acyl-carrier-protein] synthase (n-C12:0) (3OAS120), EC 2.3.1.86
   Decanoyl-ACP (n-C10:0ACP) + H+ + Malonyl-[acyl-carrier protein] -> 3-Oxododecanoyl-[acyl-carrier protein] + Acyl carrier protein + CO2  (cytosol)
   Genes: SEED_fig_6666666_289164_peg_1187 or SEED_fig_6666666_289164_peg_2059 or SEED_fig_6666666_289164_peg_4082 or SEED_fig_6666666_289164_peg_666 or SEED_fig_6666666_289164_peg_772

17. 3-oxoacyl-[acyl-carrier-protein] reductase (n-C12:0) (3OAR120), EC 2.3.1.86
   3-Oxododecanoyl-[acyl-carrier protein] + H+ + Nicotinamide adenine dinucleotide phosphate - reduced <-> (R)-3-Hydroxydodecanoyl-[acyl-carrier protein] + Nicotinamide adenine dinucleotide phosphate  (cytosol)
   Genes: SEED_fig_6666666_289164_peg_1807 or SEED_fig_6666666_289164_peg_3553 or SEED_fig_6666666_289164_peg_776

18. 3-hydroxyacyl-[acyl-carrier-protein] dehydratase (n-C12:0) (3HAD120), EC 4.2.1.59
   (R)-3-Hydroxydodecanoyl-[acyl-carrier protein] -> H2O + Trans-Dodec-2-enoyl-[acyl-carrier protein]  (cytosol)
   Genes: SEED_fig_6666666_289164_peg_2058 or SEED_fig_6666666_289164_peg_4124

19. Enoyl-[acyl-carrier-protein] reductase (NADH) (n-C12:0) (EAR120x), EC 2.3.1.-
   H+ + Nicotinamide adenine dinucleotide - reduced + Trans-Dodec-2-enoyl-[acyl-carrier protein] -> Dodecanoyl-ACP (n-C12:0ACP) + Nicotinamide adenine dinucleotide  (cytosol)
   Genes: SEED_fig_6666666_289164_peg_1597

20. 3-oxoacyl-[acyl-carrier-protein] synthase (n-C14:0) (3OAS140), EC 2.3.1.86
   Dodecanoyl-ACP (n-C12:0ACP) + H+ + Malonyl-[acyl-carrier protein] -> 3-Oxotetradecanoyl-[acyl-carrier protein] + Acyl carrier protein + CO2  (cytosol)
   Genes: SEED_fig_6666666_289164_peg_1187 or SEED_fig_6666666_289164_peg_2059 or SEED_fig_6666666_289164_peg_4082 or SEED_fig_6666666_289164_peg_666 or SEED_fig_6666666_289164_peg_772

21. 3-oxoacyl-[acyl-carrier-protein] reductase (n-C14:0) (3OAR140), EC 2.3.1.86
   3-Oxotetradecanoyl-[acyl-carrier protein] + H+ + Nicotinamide adenine dinucleotide phosphate - reduced <-> (R)-3-Hydroxytetradecanoyl-[acyl-carrier protein] + Nicotinamide adenine dinucleotide phosphate  (cytosol)
   Genes: SEED_fig_6666666_289164_peg_1807 or SEED_fig_6666666_289164_peg_3553 or SEED_fig_6666666_289164_peg_776

22. 3-hydroxyacyl-[acyl-carrier-protein] dehydratase (n-C14:0) (3HAD140), EC 4.2.1.59
   (R)-3-Hydroxytetradecanoyl-[acyl-carrier protein] -> H2O + Trans-Tetradec-2-enoyl-[acyl-carrier protein]  (cytosol)
   Genes: SEED_fig_6666666_289164_peg_2058 or SEED_fig_6666666_289164_peg_4124

23. Enoyl-[acyl-carrier-protein] reductase (NADH) (n-C14:0) (EAR140x), EC 2.3.1.-
   H+ + Nicotinamide adenine dinucleotide - reduced + Trans-Tetradec-2-enoyl-[acyl-carrier protein] -> Myristoyl-ACP (n-C14:0ACP) + Nicotinamide adenine dinucleotide  (cytosol)
   Genes: SEED_fig_6666666_289164_peg_1597

24. 3-oxoacyl-[acyl-carrier-protein] synthase (n-C16:0) (3OAS160), EC 2.3.1.86
   H+ + Malonyl-[acyl-carrier protein] + Myristoyl-ACP (n-C14:0ACP) -> 3-Oxohexadecanoyl-[acyl-carrier protein] + Acyl carrier protein + CO2  (cytosol)
   Genes: SEED_fig_6666666_289164_peg_1187 or SEED_fig_6666666_289164_peg_2059 or SEED_fig_6666666_289164_peg_4082 or SEED_fig_6666666_289164_peg_666 or SEED_fig_6666666_289164_peg_772

25. 3-oxoacyl-[acyl-carrier-protein] reductase (n-C16:0) (3OAR160), EC 2.3.1.86
   3-Oxohexadecanoyl-[acyl-carrier protein] + H+ + Nicotinamide adenine dinucleotide phosphate - reduced <-> R-3-hydroxypalmitoyl-[acyl-carrier protein] + Nicotinamide adenine dinucleotide phosphate  (cytosol)
   Genes: SEED_fig_6666666_289164_peg_1807 or SEED_fig_6666666_289164_peg_3553 or SEED_fig_6666666_289164_peg_776

26. 3-hydroxyacyl-[acyl-carrier-protein] dehydratase (n-C16:0) (3HAD160), EC 4.2.1.59
   R-3-hydroxypalmitoyl-[acyl-carrier protein] -> H2O + Trans-Hexadec-2-enoyl-[acyl-carrier protein]  (cytosol)
   Genes: SEED_fig_6666666_289164_peg_2058 or SEED_fig_6666666_289164_peg_4124

27. Enoyl-[acyl-carrier-protein] reductase (NADH) (n-C16:0) (EAR160x), EC 1.3.1.9
   H+ + Nicotinamide adenine dinucleotide - reduced + Trans-Hexadec-2-enoyl-[acyl-carrier protein] -> Nicotinamide adenine dinucleotide + Palmitoyl-ACP (n-C16:0ACP)  (cytosol)
   Genes: SEED_fig_6666666_289164_peg_1597

28. 3-oxoacyl-[acyl-carrier-protein] synthase (n-C18:0) (3OAS180), EC 2.3.1.41
   H+ + Malonyl-[acyl-carrier protein] + Palmitoyl-ACP (n-C16:0ACP) -> 3-Oxooctadecanoyl-[acyl-carrier protein] + Acyl carrier protein + CO2  (cytosol)
   Genes: SEED_fig_6666666_289164_peg_1187 or SEED_fig_6666666_289164_peg_2059 or SEED_fig_6666666_289164_peg_4082 or SEED_fig_6666666_289164_peg_666 or SEED_fig_6666666_289164_peg_772

29. 3-oxoacyl-[acyl-carrier-protein] reductase (n-C18:0) (3OAR180), EC 1.1.1.100
   3-Oxooctadecanoyl-[acyl-carrier protein] + H+ + Nicotinamide adenine dinucleotide phosphate - reduced <-> (R)-3-Hydroxyoctadecanoyl-[acyl-carrier protein] + Nicotinamide adenine dinucleotide phosphate  (cytosol)
   Genes: SEED_fig_6666666_289164_peg_1807 or SEED_fig_6666666_289164_peg_3553 or SEED_fig_6666666_289164_peg_776

30. 3-hydroxyacyl-[acyl-carrier-protein] dehydratase (n-C18:0) (3HAD180), EC 4.2.1.61
   (R)-3-Hydroxyoctadecanoyl-[acyl-carrier protein] -> H2O + Trans-octadec-2-enoyl-[acyl-carrier protein]  (cytosol)
   Genes: SEED_fig_6666666_289164_peg_2058 or SEED_fig_6666666_289164_peg_4124

31. Enoyl-[acyl-carrier-protein] reductase (NADH) (n-C18:0) (EAR180x), EC 1.3.1.9
   H+ + Nicotinamide adenine dinucleotide - reduced + Trans-octadec-2-enoyl-[acyl-carrier protein] -> Nicotinamide adenine dinucleotide + Octadecanoyl-ACP (n-C18:0ACP)  (cytosol)
   Genes: SEED_fig_6666666_289164_peg_1597

32. Enoyl-[acyl-carrier-protein] reductase (NADPH) (n-C18:0) (EAR180y), EC 1.3.1.10
   H+ + Nicotinamide adenine dinucleotide phosphate - reduced + Trans-octadec-2-enoyl-[acyl-carrier protein] -> Nicotinamide adenine dinucleotide phosphate + Octadecanoyl-ACP (n-C18:0ACP)  (cytosol)
   Genes: SEED_fig_6666666_289164_peg_1597

33. Acyl-[acyl-carrier-protein] synthetase (n-C14:0) (AACPS1), EC 6.2.1.20
   Acyl carrier protein + ATP + Tetradecanoate (n-C14:0) -> AMP + Myristoyl-ACP (n-C14:0ACP) + Diphosphate  (cytosol)
   Genes: SEED_fig_6666666_289164_peg_775

34. Acyl-[acyl-carrier-protein] synthetase  (n-C14:1) (AACPS2), EC 6.2.1.20
   Acyl carrier protein + ATP + Tetradecenoate (n-C14:1) -> AMP + Diphosphate + Cis-tetradec-7-enoyl-[acyl-carrier protein] (n-C14:1)  (cytosol)
   Genes: SEED_fig_6666666_289164_peg_775

35. 3-oxoacyl-[acyl-carrier-protein] synthase (n-C16:1) (3OAS161), EC 2.3.1.41
   H+ + Malonyl-[acyl-carrier protein] + Cis-tetradec-7-enoyl-[acyl-carrier protein] (n-C14:1) -> 3-oxo-cis-palm-9-eoyl-[acyl-carrier protein] + Acyl carrier protein + CO2  (cytosol)
   Genes: SEED_fig_6666666_289164_peg_1187 or SEED_fig_6666666_289164_peg_2059 or SEED_fig_6666666_289164_peg_4082 or SEED_fig_6666666_289164_peg_666 or SEED_fig_6666666_289164_peg_772

36. 3-oxoacyl-[acyl-carrier-protein] reductase (n-C16:1) (3OAR161), EC 1.1.1.100
   3-oxo-cis-palm-9-eoyl-[acyl-carrier protein] + H+ + Nicotinamide adenine dinucleotide phosphate - reduced -> (R)-3-hydroxy-cis-palm-9-eoyl-[acyl-carrier protein] + Nicotinamide adenine dinucleotide phosphate  (cytosol)
   Genes: SEED_fig_6666666_289164_peg_1807 or SEED_fig_6666666_289164_peg_3553 or SEED_fig_6666666_289164_peg_776

37. 3-hydroxyacyl-[acyl-carrier-protein] dehydratase (n-C16:1) (3HAD161), EC 4.2.1.61
   (R)-3-hydroxy-cis-palm-9-eoyl-[acyl-carrier protein] -> H2O + Trans-3-cis-9-palmitoleoyl-[acyl-carrier protein]  (cytosol)
   Genes: SEED_fig_6666666_289164_peg_2058 or SEED_fig_6666666_289164_peg_4124

38. Enoyl-[acyl-carrier-protein] reductase (NADH) (n-C16:1) (EAR161x), EC 1.3.1.9
   H+ + Nicotinamide adenine dinucleotide - reduced + Trans-3-cis-9-palmitoleoyl-[acyl-carrier protein] -> Cis-hexadec-9-enoyl-[acyl-carrier protein] (n-C16:1) + Nicotinamide adenine dinucleotide  (cytosol)
   Genes: SEED_fig_6666666_289164_peg_1597

39. 3-oxoacyl-[acyl-carrier-protein] synthase (n-C18:1) (3OAS181), EC 2.3.1.179
   H+ + Cis-hexadec-9-enoyl-[acyl-carrier protein] (n-C16:1) + Malonyl-[acyl-carrier protein] -> 3-oxo-cis-vacc-11-enoyl-[acyl-carrier protein] + Acyl carrier protein + CO2  (cytosol)
   Genes: SEED_fig_6666666_289164_peg_1187 or SEED_fig_6666666_289164_peg_2059 or SEED_fig_6666666_289164_peg_4082 or SEED_fig_6666666_289164_peg_666 or SEED_fig_6666666_289164_peg_772

40. 3-oxoacyl-[acyl-carrier-protein] reductase (n-C18:1) (3OAR181), EC 1.1.1.100
   3-oxo-cis-vacc-11-enoyl-[acyl-carrier protein] + H+ + Nicotinamide adenine dinucleotide phosphate - reduced -> (R)-3-hydroxy-cis-vacc-11-enoyl-[acyl-carrier protein] + Nicotinamide adenine dinucleotide phosphate  (cytosol)
   Genes: SEED_fig_6666666_289164_peg_1807 or SEED_fig_6666666_289164_peg_3553 or SEED_fig_6666666_289164_peg_776

41. 3-hydroxyacyl-[acyl-carrier-protein] dehydratase (n-C18:1) (3HAD181), EC 4.2.1.61
   (R)-3-hydroxy-cis-vacc-11-enoyl-[acyl-carrier protein] -> H2O + Trans-3-cis-11-vacceoyl-[acyl-carrier protein]  (cytosol)
   Genes: SEED_fig_6666666_289164_peg_2058 or SEED_fig_6666666_289164_peg_4124

42. Enoyl-[acyl-carrier-protein] reductase (NADH) (n-C18:1) (EAR181x), EC 1.3.1.9
   H+ + Nicotinamide adenine dinucleotide - reduced + Trans-3-cis-11-vacceoyl-[acyl-carrier protein] -> Nicotinamide adenine dinucleotide + Cis-octadec-11-enoyl-[acyl-carrier protein] (n-C18:1)  (cytosol)
   Genes: SEED_fig_6666666_289164_peg_1597

43. Enoyl-[acyl-carrier-protein] reductase (NADPH) (n-C18:1) (EAR181y), EC 1.3.1.10
   H+ + Nicotinamide adenine dinucleotide phosphate - reduced + Trans-3-cis-11-vacceoyl-[acyl-carrier protein] -> Nicotinamide adenine dinucleotide phosphate + Cis-octadec-11-enoyl-[acyl-carrier protein] (n-C18:1)  (cytosol)
   Genes: SEED_fig_6666666_289164_peg_1597

44. Acyl-[acyl-carrier-protein] synthetase  (n-C16:0) (AACPS3), EC 6.2.1.20
   Acyl carrier protein + ATP + Hexadecanoate (n-C16:0) -> AMP + Palmitoyl-ACP (n-C16:0ACP) + Diphosphate  (cytosol)
   Genes: SEED_fig_6666666_289164_peg_775

45. Acyl-[acyl-carrier-protein] synthetase  (n-C16:1) (AACPS4)
   Acyl carrier protein + ATP + Hexadecenoate (n-C16:1) -> AMP + Cis-hexadec-9-enoyl-[acyl-carrier protein] (n-C16:1) + Diphosphate  (cytosol)
   Genes: SEED_fig_6666666_289164_peg_775

46. Acyl-[acyl-carrier-protein] synthetase  (n-C18:1) (AACPS5)
   Acyl carrier protein + ATP + Octadecenoate (n-C18:1) -> AMP + Cis-octadec-11-enoyl-[acyl-carrier protein] (n-C18:1) + Diphosphate  (cytosol)
   Genes: SEED_fig_6666666_289164_peg_775

47. Acyl-[acyl-carrier-protein] synthetase  (n-C18:0) (AACPS6), EC 6.2.1.20
   Acyl carrier protein + ATP + Octadecanoate (n-C18:0) -> AMP + Octadecanoyl-ACP (n-C18:0ACP) + Diphosphate  (cytosol)
   Genes: SEED_fig_6666666_289164_peg_775

48. Acyl-[acyl-carrier-protein] synthetase  (n-C12:0) (AACPS7), EC 6.2.1.
   Acyl carrier protein + ATP + Dodecanoate (n-C12:0) -> AMP + Dodecanoyl-ACP (n-C12:0ACP) + Diphosphate  (cytosol)
   Genes: SEED_fig_6666666_289164_peg_775

49. Acyl-[acyl-carrier-protein] synthetase  (n-C10:0) (AACPS8), EC 6.2.1.20
   Acyl carrier protein + ATP + Decanoate (n-C10:0) -> AMP + Decanoyl-ACP (n-C10:0ACP) + Diphosphate  (cytosol)
   Genes: SEED_fig_6666666_289164_peg_775

50. Acyl-[acyl-carrier-protein] synthetase  (n-C8:0) (AACPS9), EC 6.2.1.
   Acyl carrier protein + ATP + Octanoate (n-C8:0) -> AMP + Octanoyl-ACP (n-C8:0ACP) + Diphosphate  (cytosol)
   Genes: SEED_fig_6666666_289164_peg_775

51. Enoyl-[acyl-carrier-protein] reductase (NADPH) (n-C16:1) (EAR161y), EC 1.3.1.10
   H+ + Nicotinamide adenine dinucleotide phosphate - reduced + Trans-3-cis-9-palmitoleoyl-[acyl-carrier protein] -> Cis-hexadec-9-enoyl-[acyl-carrier protein] (n-C16:1) + Nicotinamide adenine dinucleotide phosphate  (cytosol)
   Genes: SEED_fig_6666666_289164_peg_1597

52. Enoyl-[acyl-carrier-protein] reductase (NADPH) (n-C16:0) (EAR160y), EC 1.3.1.10
   H+ + Nicotinamide adenine dinucleotide phosphate - reduced + Trans-Hexadec-2-enoyl-[acyl-carrier protein] -> Nicotinamide adenine dinucleotide phosphate + Palmitoyl-ACP (n-C16:0ACP)  (cytosol)
   Genes: SEED_fig_6666666_289164_peg_1597

53. Enoyl-[acyl-carrier-protein] reductase (NADPH) (n-C14:0) (EAR140y), EC 2.3.1.86
   H+ + Nicotinamide adenine dinucleotide phosphate - reduced + Trans-Tetradec-2-enoyl-[acyl-carrier protein] -> Myristoyl-ACP (n-C14:0ACP) + Nicotinamide adenine dinucleotide phosphate  (cytosol)
   Genes: SEED_fig_6666666_289164_peg_1597

54. Enoyl-[acyl-carrier-protein] reductase (NADPH) (n-C12:0) (EAR120y), EC 2.3.1.86
   H+ + Nicotinamide adenine dinucleotide phosphate - reduced + Trans-Dodec-2-enoyl-[acyl-carrier protein] -> Dodecanoyl-ACP (n-C12:0ACP) + Nicotinamide adenine dinucleotide phosphate  (cytosol)
   Genes: SEED_fig_6666666_289164_peg_1597

55. Enoyl-[acyl-carrier-protein] reductase (NADPH) (n-C10:0) (EAR100y), EC 2.3.1.86
   H+ + Nicotinamide adenine dinucleotide phosphate - reduced + Trans-Dec-2-enoyl-[acyl-carrier protein] -> Decanoyl-ACP (n-C10:0ACP) + Nicotinamide adenine dinucleotide phosphate  (cytosol)
   Genes: SEED_fig_6666666_289164_peg_1597

56. Trans-2-decenoyl-ACP isomerase (T2DECAI)
   Trans-Dec-2-enoyl-[acyl-carrier protein] <-> Cis-dec-3-enoyl-[acyl-carrier protein] (n-C10:1)  (cytosol)
   Genes: SEED_fig_6666666_289164_peg_2058 or SEED_fig_6666666_289164_peg_4124

57. 3-oxoacyl-[acyl-carrier-protein] synthase (n-C12:1) (3OAS121), EC 2.3.1.41
   Cis-dec-3-enoyl-[acyl-carrier protein] (n-C10:1) + H+ + Malonyl-[acyl-carrier protein] -> 3-oxo-cis-dodec-5-enoyl-[acyl-carrier protein] + Acyl carrier protein + CO2  (cytosol)
   Genes: SEED_fig_6666666_289164_peg_1187 or SEED_fig_6666666_289164_peg_2059 or SEED_fig_6666666_289164_peg_4082 or SEED_fig_6666666_289164_peg_666 or SEED_fig_6666666_289164_peg_772

58. 3-oxoacyl-[acyl-carrier-protein] reductase (n-C12:1) (3OAR121), EC 1.1.1.100
   3-oxo-cis-dodec-5-enoyl-[acyl-carrier protein] + H+ + Nicotinamide adenine dinucleotide phosphate - reduced -> (R)-3-hydroxy-cis-dodec-5-enoyl-[acyl-carrier protein] + Nicotinamide adenine dinucleotide phosphate  (cytosol)
   Genes: SEED_fig_6666666_289164_peg_1807 or SEED_fig_6666666_289164_peg_3553 or SEED_fig_6666666_289164_peg_776

59. 3-hydroxyacyl-[acyl-carrier-protein] dehydratase (n-C12:1) (3HAD121), EC 4.2.1.61
   (R)-3-hydroxy-cis-dodec-5-enoyl-[acyl-carrier protein] -> H2O + Trans-3-cis-5-dodecenoyl-[acyl-carrier protein]  (cytosol)
   Genes: SEED_fig_6666666_289164_peg_2058 or SEED_fig_6666666_289164_peg_4124

60. Enoyl-[acyl-carrier-protein] reductase (NADH) (n-C12:1) (EAR121x), EC 1.3.1.9
   H+ + Nicotinamide adenine dinucleotide - reduced + Trans-3-cis-5-dodecenoyl-[acyl-carrier protein] -> Cis-dodec-5-enoyl-[acyl-carrier protein] (n-C12:1) + Nicotinamide adenine dinucleotide  (cytosol)
   Genes: SEED_fig_6666666_289164_peg_1597

61. 3-oxoacyl-[acyl-carrier-protein] synthase (n-C14:1) (3OAS141), EC 2.3.1.41
   Cis-dodec-5-enoyl-[acyl-carrier protein] (n-C12:1) + H+ + Malonyl-[acyl-carrier protein] -> 3-oxo-cis-myristol-7-eoyl-[acyl-carrier protein] + Acyl carrier protein + CO2  (cytosol)
   Genes: SEED_fig_6666666_289164_peg_1187 or SEED_fig_6666666_289164_peg_2059 or SEED_fig_6666666_289164_peg_4082 or SEED_fig_6666666_289164_peg_666 or SEED_fig_6666666_289164_peg_772

62. 3-oxoacyl-[acyl-carrier-protein] reductase (n-C14:1) (3OAR141), EC 1.1.1.100
   3-oxo-cis-myristol-7-eoyl-[acyl-carrier protein] + H+ + Nicotinamide adenine dinucleotide phosphate - reduced -> (R)-3-hydroxy-cis-myristol-7-eoyl-[acyl-carrier protein] + Nicotinamide adenine dinucleotide phosphate  (cytosol)
   Genes: SEED_fig_6666666_289164_peg_1807 or SEED_fig_6666666_289164_peg_3553 or SEED_fig_6666666_289164_peg_776

63. 3-hydroxyacyl-[acyl-carrier-protein] dehydratase (n-C14:1) (3HAD141), EC 4.2.1.61
   (R)-3-hydroxy-cis-myristol-7-eoyl-[acyl-carrier protein] -> H2O + Trans-3-cis-7-myristoleoyl-[acyl-carrier protein]  (cytosol)
   Genes: SEED_fig_6666666_289164_peg_2058 or SEED_fig_6666666_289164_peg_4124

64. Enoyl-[acyl-carrier-protein] reductase (NADH) (n-C14:1) (EAR141x), EC 1.3.1.9
   H+ + Nicotinamide adenine dinucleotide - reduced + Trans-3-cis-7-myristoleoyl-[acyl-carrier protein] -> Nicotinamide adenine dinucleotide + Cis-tetradec-7-enoyl-[acyl-carrier protein] (n-C14:1)  (cytosol)
   Genes: SEED_fig_6666666_289164_peg_1597

65. Enoyl-[acyl-carrier-protein] reductase (NADPH) (n-C14:1) (EAR141y), EC 1.3.1.10
   H+ + Nicotinamide adenine dinucleotide phosphate - reduced + Trans-3-cis-7-myristoleoyl-[acyl-carrier protein] -> Nicotinamide adenine dinucleotide phosphate + Cis-tetradec-7-enoyl-[acyl-carrier protein] (n-C14:1)  (cytosol)
   Genes: SEED_fig_6666666_289164_peg_1597

66. Enoyl-[acyl-carrier-protein] reductase (NADPH) (n-C12:1) (EAR121y), EC 1.3.1.10
   H+ + Nicotinamide adenine dinucleotide phosphate - reduced + Trans-3-cis-5-dodecenoyl-[acyl-carrier protein] -> Cis-dodec-5-enoyl-[acyl-carrier protein] (n-C12:1) + Nicotinamide adenine dinucleotide phosphate  (cytosol)
   Genes: SEED_fig_6666666_289164_peg_1597

67. Enoyl-[acyl-carrier-protein] reductase (NADPH) (n-C8:0) (EAR80y), EC 2.3.1.86
   H+ + Nicotinamide adenine dinucleotide phosphate - reduced + Trans-Oct-2-enoyl-[acyl-carrier protein] -> Nicotinamide adenine dinucleotide phosphate + Octanoyl-ACP (n-C8:0ACP)  (cytosol)
   Genes: SEED_fig_6666666_289164_peg_1597

68. Enoyl-[acyl-carrier-protein] reductase (NADPH) (n-C6:0) (EAR60y), EC 2.3.1.86
   H+ + Nicotinamide adenine dinucleotide phosphate - reduced + Trans-Hex-2-enoyl-[acyl-carrier protein] -> Hexanoyl-ACP (n-C6:0ACP) + Nicotinamide adenine dinucleotide phosphate  (cytosol)
   Genes: SEED_fig_6666666_289164_peg_1597

69. Enoyl-[acyl-carrier-protein] reductase (NADPH) (n-C4:0) (EAR40y), EC 2.3.1.86
   But-2-enoyl-[acyl-carrier protein] + H+ + Nicotinamide adenine dinucleotide phosphate - reduced -> Butyryl-ACP (n-C4:0ACP) + Nicotinamide adenine dinucleotide phosphate  (cytosol)
   Genes: SEED_fig_6666666_289164_peg_1597

70. D-alanine-D-alanine ligase (reversible) (ALAALAr), EC 6.3.2.4
   2 D-Alanine + ATP <-> ADP + D-Alanyl-D-alanine + H+ + Phosphate  (cytosol)
   Genes: SEED_fig_6666666_289164_peg_2862

71. UDP-N-acetylmuramoyl-L-alanyl-D-glutamyl-meso-2,6-diaminopimeloyl-D-alanyl-D-alanine synthetase (UGMDDS), EC 6.3.2.10
   D-Alanyl-D-alanine + ATP + UDP-N-acetylmuramoyl-L-alanyl-D-gamma-glutamyl-meso-2,6-diaminopimelate -> ADP + H+ + Phosphate + UDP-N-acetylmuramoyl-L-alanyl-D-glutamyl-meso-2,6-diaminopimeloyl-D-alanyl-D-alanine  (cytosol)
   Genes: SEED_fig_6666666_289164_peg_2874

72. Phospho-N-acetylmuramoyl-pentapeptide-transferase (meso-2,6-diaminopimelate) (PAPPT3), EC 2.7.8.13
   Undecaprenyl phosphate + UDP-N-acetylmuramoyl-L-alanyl-D-glutamyl-meso-2,6-diaminopimeloyl-D-alanyl-D-alanine -> Undecaprenyl-diphospho-N-acetylmuramoyl-L-alanyl-D-glutamyl-meso-2,6-diaminopimeloyl-D-alanyl-D-alanine + UMP  (cytosol)
   Genes: SEED_fig_6666666_289164_peg_2873

73. UDP-N-acetylglucosamine-N-acetylmuramyl-(pentapeptide)pyrophosphoryl-undecaprenol N-acetylglucosamine transferase (UAGPT3), EC 2.4.1.227
   UDP-N-acetyl-D-glucosamine + Undecaprenyl-diphospho-N-acetylmuramoyl-L-alanyl-D-glutamyl-meso-2,6-diaminopimeloyl-D-alanyl-D-alanine -> H+ + Undecaprenyl-diphospho-N-acetylmuramoyl-(N-acetylglucosamine)-L-ala-D-glu-meso-2,6-diaminopimeloyl-D-ala-D-ala + UDP  (cytosol)
   Genes: SEED_fig_6666666_289164_peg_2867

74. Fatty-acid-CoA ligase (decanoate transport via vectoral Co-A coupling) (FACOAL100t2pp)
   ATP [cytosol] + Coenzyme A [cytosol] + Decanoate (n-C10:0) [periplasm] + H+ [periplasm] -> AMP [cytosol] + Decanoyl-CoA (n-C10:0CoA) [cytosol] + H+ [cytosol] + Diphosphate [cytosol]
   Genes: SEED_fig_6666666_289164_peg_256 or SEED_fig_6666666_289164_peg_3257 or SEED_fig_6666666_289164_peg_4098 or SEED_fig_6666666_289164_peg_58 or SEED_fig_6666666_289164_peg_872

75. Fatty-acid-CoA thioesterase (decanoate) (FACOAE100), EC 3.1.2.2
   Decanoyl-CoA (n-C10:0CoA) + H2O -> Coenzyme A + Decanoate (n-C10:0) + H+  (cytosol)
   Genes: SEED_fig_6666666_289164_peg_4054

76. Fatty-acid-CoA ligase (dodecanoate transport via vectoral Co-A coupling) (FACOAL120t2pp)
   ATP [cytosol] + Coenzyme A [cytosol] + Dodecanoate (n-C12:0) [periplasm] + H+ [periplasm] -> AMP [cytosol] + Dodecanoyl-CoA (n-C12:0CoA) [cytosol] + H+ [cytosol] + Diphosphate [cytosol]
   Genes: SEED_fig_6666666_289164_peg_256 or SEED_fig_6666666_289164_peg_3257 or SEED_fig_6666666_289164_peg_4098 or SEED_fig_6666666_289164_peg_58 or SEED_fig_6666666_289164_peg_872

77. Fatty-acid-CoA thioesterase (dodecanoate) (FACOAE120), EC 3.1.2.2
   Dodecanoyl-CoA (n-C12:0CoA) + H2O -> Coenzyme A + Dodecanoate (n-C12:0) + H+  (cytosol)
   Genes: SEED_fig_6666666_289164_peg_4054

78. Fatty-acid-CoA ligase (tetradecanoate transport via vectoral Co-A coupling) (FACOAL140t2pp)
   ATP [cytosol] + Coenzyme A [cytosol] + H+ [periplasm] + Tetradecanoate (n-C14:0) [periplasm] -> AMP [cytosol] + H+ [cytosol] + Diphosphate [cytosol] + Tetradecanoyl-CoA (n-C14:0CoA) [cytosol]
   Genes: SEED_fig_6666666_289164_peg_256 or SEED_fig_6666666_289164_peg_3257 or SEED_fig_6666666_289164_peg_4098 or SEED_fig_6666666_289164_peg_58 or SEED_fig_6666666_289164_peg_872

79. Fatty-acid-CoA thioesterase (tetradecanoate) (FACOAE140), EC 3.1.2.2
   H2O + Tetradecanoyl-CoA (n-C14:0CoA) -> Coenzyme A + H+ + Tetradecanoate (n-C14:0)  (cytosol)
   Genes: SEED_fig_6666666_289164_peg_4054 or SEED_fig_6666666_289164_peg_4270

80. Fatty-acid-CoA ligase (tetradecenoate transport via vectoral Co-A coupling) (FACOAL141t2pp)
   ATP [cytosol] + Coenzyme A [cytosol] + H+ [periplasm] + Tetradecenoate (n-C14:1) [periplasm] -> AMP [cytosol] + H+ [cytosol] + Diphosphate [cytosol] + Tetradecenoyl-CoA (n-C14:1CoA) [cytosol]
   Genes: SEED_fig_6666666_289164_peg_3257 or SEED_fig_6666666_289164_peg_4098 or SEED_fig_6666666_289164_peg_58 or SEED_fig_6666666_289164_peg_872

81. Fatty-acid-CoA thioesterase (tetradecenoate) (FACOAE141)
   H2O + Tetradecenoyl-CoA (n-C14:1CoA) -> Coenzyme A + H+ + Tetradecenoate (n-C14:1)  (cytosol)
   Genes: SEED_fig_6666666_289164_peg_4054

82. Fatty-acid-CoA ligase (hexadecanoate transport via vectoral Co-A coupling) (FACOAL160t2pp)
   ATP [cytosol] + Coenzyme A [cytosol] + H+ [periplasm] + Hexadecanoate (n-C16:0) [periplasm] -> AMP [cytosol] + H+ [cytosol] + Palmitoyl-CoA (n-C16:0CoA) [cytosol] + Diphosphate [cytosol]
   Genes: SEED_fig_6666666_289164_peg_256 or SEED_fig_6666666_289164_peg_3257 or SEED_fig_6666666_289164_peg_4098 or SEED_fig_6666666_289164_peg_58 or SEED_fig_6666666_289164_peg_872

83. Fatty-acid-CoA thioesterase (hexadecanoate) (FACOAE160), EC 3.1.2.22
   H2O + Palmitoyl-CoA (n-C16:0CoA) -> Coenzyme A + H+ + Hexadecanoate (n-C16:0)  (cytosol)
   Genes: SEED_fig_6666666_289164_peg_4054 or SEED_fig_6666666_289164_peg_4270

84. Fatty-acid-CoA ligase (hexadecenoate transport via vectoral Co-A coupling) (FACOAL161t2pp)
   ATP [cytosol] + Coenzyme A [cytosol] + H+ [periplasm] + Hexadecenoate (n-C16:1) [periplasm] -> AMP [cytosol] + H+ [cytosol] + Hexadecenoyl-CoA (n-C16:1CoA) [cytosol] + Diphosphate [cytosol]
   Genes: SEED_fig_6666666_289164_peg_3257 or SEED_fig_6666666_289164_peg_4098 or SEED_fig_6666666_289164_peg_58 or SEED_fig_6666666_289164_peg_872

85. Fatty-acid-CoA thioesterase (hexadecenoate) (FACOAE161)
   H2O + Hexadecenoyl-CoA (n-C16:1CoA) -> Coenzyme A + H+ + Hexadecenoate (n-C16:1)  (cytosol)
   Genes: SEED_fig_6666666_289164_peg_4054 or SEED_fig_6666666_289164_peg_4270

86. Fatty-acid-CoA ligase (octadecanoate transport via vectoral Co-A coupling) (FACOAL180t2pp)
   ATP [cytosol] + Coenzyme A [cytosol] + H+ [periplasm] + Octadecanoate (n-C18:0) [periplasm] -> AMP [cytosol] + H+ [cytosol] + Diphosphate [cytosol] + Stearoyl-CoA (n-C18:0CoA) [cytosol]
   Genes: SEED_fig_6666666_289164_peg_3257 or SEED_fig_6666666_289164_peg_4098 or SEED_fig_6666666_289164_peg_58 or SEED_fig_6666666_289164_peg_872

87. Fatty-acid-CoA thioesterase (octadecanoate) (FACOAE180), EC 3.1.2.2
   H2O + Stearoyl-CoA (n-C18:0CoA) -> Coenzyme A + H+ + Octadecanoate (n-C18:0)  (cytosol)
   Genes: SEED_fig_6666666_289164_peg_4054

88. Fatty-acid-CoA ligase (octadecenoate transport via vectoral Co-A coupling) (FACOAL181t2pp)
   ATP [cytosol] + Coenzyme A [cytosol] + H+ [periplasm] + Octadecenoate (n-C18:1) [periplasm] -> AMP [cytosol] + H+ [cytosol] + Octadecenoyl-CoA (n-C18:1CoA) [cytosol] + Diphosphate [cytosol]
   Genes: SEED_fig_6666666_289164_peg_3257 or SEED_fig_6666666_289164_peg_4098 or SEED_fig_6666666_289164_peg_58 or SEED_fig_6666666_289164_peg_872

89. Fatty-acid-CoA thioesterase (octadecenoate) (FACOAE181)
   H2O + Octadecenoyl-CoA (n-C18:1CoA) -> Coenzyme A + H+ + Octadecenoate (n-C18:1)  (cytosol)
   Genes: SEED_fig_6666666_289164_peg_4054

90. Fatty-acid-CoA ligase (hexanoate transport via vectoral Co-A coupling) (FACOAL60t2pp)
   ATP [cytosol] + Coenzyme A [cytosol] + H+ [periplasm] + Hexanoate (n-C6:0) [periplasm] -> AMP [cytosol] + H+ [cytosol] + Hexanoyl-CoA (n-C6:0CoA) [cytosol] + Diphosphate [cytosol]
   Genes: SEED_fig_6666666_289164_peg_256 or SEED_fig_6666666_289164_peg_3257 or SEED_fig_6666666_289164_peg_4098 or SEED_fig_6666666_289164_peg_58 or SEED_fig_6666666_289164_peg_872

91. Fatty-acid-CoA thioesterase (hexanoate) (FACOAE60)
   H2O + Hexanoyl-CoA (n-C6:0CoA) -> Coenzyme A + H+ + Hexanoate (n-C6:0)  (cytosol)
   Genes: SEED_fig_6666666_289164_peg_4054

92. Fatty-acid-CoA ligase (octanoate transport via vectoral Co-A coupling) (FACOAL80t2pp)
   ATP [cytosol] + Coenzyme A [cytosol] + H+ [periplasm] + Octanoate (n-C8:0) [periplasm] -> AMP [cytosol] + H+ [cytosol] + Octanoyl-CoA (n-C8:0CoA) [cytosol] + Diphosphate [cytosol]
   Genes: SEED_fig_6666666_289164_peg_256 or SEED_fig_6666666_289164_peg_3257 or SEED_fig_6666666_289164_peg_4098 or SEED_fig_6666666_289164_peg_58 or SEED_fig_6666666_289164_peg_872

93. Fatty-acid-CoA thioesterase (octanoate) (FACOAE80)
   H2O + Octanoyl-CoA (n-C8:0CoA) -> Coenzyme A + H+ + Octanoate (n-C8:0)  (cytosol)
   Genes: SEED_fig_6666666_289164_peg_4054

94. Glucosamine-1-phosphate N-acetyltransferase (G1PACT), EC 2.3.1.157
   Acetyl-CoA + D-Glucosamine 1-phosphate -> N-Acetyl-D-glucosamine 1-phosphate + Coenzyme A + H+  (cytosol)
   Genes: SEED_fig_6666666_289164_peg_262

95. UDP-N-acetylglucosamine diphosphorylase (UAGDP), EC 2.7.7.23
   N-Acetyl-D-glucosamine 1-phosphate + H+ + UTP -> Diphosphate + UDP-N-acetyl-D-glucosamine  (cytosol)
   Genes: SEED_fig_6666666_289164_peg_262

96. UDP-N-acetylglucosamine 1-carboxyvinyltransferase (UAGCVT), EC 2.5.1.7
   Phosphoenolpyruvate + UDP-N-acetyl-D-glucosamine -> Phosphate + UDP-N-acetyl-3-O-(1-carboxyvinyl)-D-glucosamine  (cytosol)
   Genes: SEED_fig_6666666_289164_peg_976

97. UDP-N-acetylenolpyruvoylglucosamine reductase (UAPGR), EC 1.3.1.98
   H+ + Nicotinamide adenine dinucleotide phosphate - reduced + UDP-N-acetyl-3-O-(1-carboxyvinyl)-D-glucosamine -> Nicotinamide adenine dinucleotide phosphate + UDP-N-acetylmuramate  (cytosol)
   Genes: SEED_fig_6666666_289164_peg_2863

98. UDP-N-acetylmuramoyl-L-alanine synthetase (UAMAS), EC 6.3.2.8
   L-Alanine + ATP + UDP-N-acetylmuramate -> ADP + H+ + Phosphate + UDP-N-acetylmuramoyl-L-alanine  (cytosol)
   Genes: SEED_fig_6666666_289164_peg_2866

99. UDP-N-acetylmuramoyl-L-alanyl-D-glutamate synthetase (UAMAGS), EC 6.3.2.9
   ATP + D-Glutamate + UDP-N-acetylmuramoyl-L-alanine -> ADP + H+ + Phosphate + UDP-N-acetylmuramoyl-L-alanyl-D-glutamate  (cytosol)
   Genes: SEED_fig_6666666_289164_peg_2872

100. UDP-N-acetylmuramoyl-L-alanyl-D-glutamyl-meso-2,6-diaminopimelate synthetase (UAAGDS), EC 6.3.2.13
   Meso-2,6-Diaminoheptanedioate + ATP + UDP-N-acetylmuramoyl-L-alanyl-D-glutamate -> ADP + H+ + Phosphate + UDP-N-acetylmuramoyl-L-alanyl-D-gamma-glutamyl-meso-2,6-diaminopimelate  (cytosol)
   Genes: SEED_fig_6666666_289164_peg_2875

101. Alpha-D-glucose cytidylyltransferase (G1PCTYT), EC 2.7.7.33
   CTP + D-Glucose 1-phosphate + H+ <-> Diphosphate + CDP-glucose  (cytosol)

102. CDP glucose 4 6 dehydratase (CDPGLC46DH), EC 4.2.1.45
   CDP-glucose -> H2O + CDP-4-dehydro-6-deoxy-D-glucose  (cytosol)

103. CDP 4 dehydro 6 deoxyglucose reductase (CDP4D6DGLCRx)
   H+ + Nicotinamide adenine dinucleotide - reduced + CDP-4-dehydro-6-deoxy-D-glucose -> H2O + Nicotinamide adenine dinucleotide + CDP-4-dehydro-3-6-dideoxy-D-glucose  (cytosol)

104. CDP abequose synthase (CDPABEQS)
   H+ + Nicotinamide adenine dinucleotide - reduced + CDP-4-dehydro-3-6-dideoxy-D-glucose -> Nicotinamide adenine dinucleotide + CDP-abequose  (cytosol)

105. Abequosyl transferase (UDCPAT)
   CDP-abequose + Undecaprenyl diphosphate galactose-rhamnose-mannose -> CDP + H+ + Undecaprenyl diphosphate galactose-rhamnose-mannose-abequose  (cytosol)

106. O-antigen Acetyl-Transferase (OACT)
   Acetyl-CoA + Undecaprenyl diphosphate galactose-rhamnose-mannose-abequose -> Coenzyme A + Undecaprenyl diphosphate galactose-rhamnose-mannose-abequose-acetyl  (cytosol)

107. Glucose-1-phosphate thymidylyltransferase (G1PTT), EC 2.7.7.24
   DTTP + D-Glucose 1-phosphate + H+ -> DTDPglucose + Diphosphate  (cytosol)
   Genes: SEED_fig_6666666_289164_peg_3847

108. DTDPglucose 4,6-dehydratase (TDPGDH), EC 4.2.1.46
   DTDPglucose -> DTDP-4-dehydro-6-deoxy-D-glucose + H2O  (cytosol)
   Genes: SEED_fig_6666666_289164_peg_3846

109. DTDP-4-dehydrorhamnose 3,5-epimerase (TDPDRE), EC 5.1.3.13
   DTDP-4-dehydro-6-deoxy-D-glucose -> DTDP-4-dehydro-6-deoxy-L-mannose  (cytosol)

110. DTDP-4-dehydrorhamnose reductase (TDPDRR), EC 1.1.1.133
   DTDP-4-dehydro-6-deoxy-L-mannose + H+ + Nicotinamide adenine dinucleotide phosphate - reduced -> DTDP-L-rhamnose + Nicotinamide adenine dinucleotide phosphate  (cytosol)

111. Rhamnosyl transferase (UDCPRT)
   DTDP-L-rhamnose + Undecaprenyl diphosphate galactose -> DTDP + H+ + Undecaprenyl diphosphate galactose-rhamnose  (cytosol)

112. Mannosyl transferase (UDCPMT)
   GDP-D-mannose + Undecaprenyl diphosphate galactose-rhamnose -> GDP + H+ + Undecaprenyl diphosphate galactose-rhamnose-mannose  (cytosol)

113. UTP-glucose-1-phosphate uridylyltransferase (irreversible) (GALUi), EC 2.7.7.9
   D-Glucose 1-phosphate + H+ + UTP -> Diphosphate + UDPglucose  (cytosol)
   Genes: SEED_fig_6666666_289164_peg_2632

114. UDPglucose 6-dehydrogenase (UDPGD), EC 1.1.1.22
   H2O + 2 Nicotinamide adenine dinucleotide + UDPglucose -> 3 H+ + 2 Nicotinamide adenine dinucleotide - reduced + UDP-D-glucuronate  (cytosol)
   Genes: SEED_fig_6666666_289164_peg_593

115. Glutamine-fructose-6-phosphate transaminase (GF6PTA), EC 2.6.1.16
   D-Fructose 6-phosphate + L-Glutamine -> D-Glucosamine 6-phosphate + L-Glutamate  (cytosol)
   Genes: SEED_fig_6666666_289164_peg_1248 or SEED_fig_6666666_289164_peg_263

116. Phosphoglucosamine mutase (PGAMT), EC 5.4.2.10
   D-Glucosamine 1-phosphate <-> D-Glucosamine 6-phosphate  (cytosol)
   Genes: SEED_fig_6666666_289164_peg_3219

117. Glutamate racemase (GLUR), EC 5.1.1.3
   D-Glutamate <-> L-Glutamate  (cytosol)
   Genes: SEED_fig_6666666_289164_peg_4172

118. Myo-inositol 1-phosphatase (MI1PP), EC 3.1.3.25
   H2O + 1D-myo-Inositol 1-phosphate -> Myo-Inositol + Phosphate  (cytosol)
   Genes: SEED_fig_6666666_289164_peg_1228 or SEED_fig_6666666_289164_peg_1290

119. Undecaprenyl-diphosphatase (UDCPDP)
   H2O + Undecaprenyl diphosphate -> H+ + Phosphate + Undecaprenyl phosphate  (cytosol)
   Genes: SEED_fig_6666666_289164_peg_2707

120. Undecaprenol-phosphate galactosephosphotransferase (UDCPGT)
   2 H+ + Undecaprenyl phosphate + UDPgalactose -> UMP + Undecaprenyl diphosphate galactose  (cytosol)

121. Undecaprenyl-diphosphatase (periplasm) (UDCPDPex)
   H2O + Undecaprenyl diphosphate -> H+ + Phosphate + Undecaprenyl phosphate  (extracellular space)
   Genes: SEED_fig_6666666_289164_peg_2707

122. GDP-mannose phyrophosphatase (GDPMNP), EC 3.6.1.21
   GDP-D-mannose + H2O -> GMP + 2 H+ + D-Mannose 1-phosphate  (cytosol)

123. Mannose-1-phosphate guanylyltransferase (GDP) (MAN1PT2), EC 2.7.7.22
   GDP + H+ + D-Mannose 1-phosphate -> GDP-D-mannose + Phosphate  (cytosol)
   Genes: SEED_fig_6666666_289164_peg_595